One subsystem of Listeria_monocytogenes_FSL_R2_561 (opencobra/cobratoolbox), a genome-scale metabolic model of Listeria monocytogenes: 11 reactions and 12 genes.

1. adenylsuccinate lyase, EC 4.3.2.2
   N6-(1,2-Dicarboxyethyl)-AMP ⇌ AMP + Fumarate  (cytosol)
   Genes: 393126.8.peg.1858

2. adenylosuccinate lyase, EC 4.3.2.2
   (S)-2-[5-Amino-1-(5-phospho-D-ribosyl)imidazole-4-carboxamido]succinate ⇌ Fumarate + 5-Amino-1-(5-Phospho-D-ribosyl)imidazole-4-carboxamide  (cytosol)
   Genes: 393126.8.peg.1858

3. phosphoribosylaminoimidazolecarboxamide formyltransferase, EC 2.1.2.3
   5-Amino-1-(5-Phospho-D-ribosyl)imidazole-4-carboxamide + 10-Formyltetrahydrofolate ⇌ 5-Formamido-1-(5-phospho-D-ribosyl)imidazole-4-carboxamide + 5,6,7,8-Tetrahydrofolate  (cytosol)
   Genes: 393126.8.peg.1850

4. IMP cyclohydrolase, EC 2.1.2.3, 3.5.4.10
   H2O + IMP ⇌ 5-Formamido-1-(5-phospho-D-ribosyl)imidazole-4-carboxamide  (cytosol)
   Genes: 393126.8.peg.1850

5. glutamine phosphoribosyldiphosphate amidotransferase, EC 2.4.2.14
   H2O + L-glutamine + 5-Phospho-alpha-D-ribose 1-diphosphate → Diphosphate + L-glutamate(1-) + 5-Phospho-beta-D-ribosylamine  (cytosol)
   Genes: 393126.8.peg.1853

6. phosphoribosylglycinamide synthetase
   ATP + Glycine + 5-Phospho-beta-D-ribosylamine → H+ + phosphate + ADP + N1-(5-Phospho-D-ribosyl)glycinamide  (cytosol)
   Genes: 393126.8.peg.1849

7. phosphoribosylglycinamide formyltransferase, irreversible
   10-Formyltetrahydrofolate + N1-(5-Phospho-D-ribosyl)glycinamide → H+ + 5,6,7,8-Tetrahydrofolate + N2-Formyl-N1-(5-phospho-D-ribosyl)glycinamide  (cytosol)
   Genes: 393126.8.peg.1851

8. phosphoribosylformylglycinamidine synthase, EC 6.3.5.3
   H2O + ATP + L-glutamine + N2-Formyl-N1-(5-phospho-D-ribosyl)glycinamide → H+ + phosphate + L-glutamate(1-) + ADP + 2-(Formamido)-N1-(5-phospho-D-ribosyl)acetamidine  (cytosol)
   Genes: (393126.8.peg.1856 and 393126.8.peg.1855) or 393126.8.peg.1854

9. phosphoribosylaminoimidazole synthase, EC 6.3.3.1
   ATP + 2-(Formamido)-N1-(5-phospho-D-ribosyl)acetamidine → 2 H+ + phosphate + 5-amino-1-(5-phospho-D-ribosyl)imidazole + ADP  (cytosol)
   Genes: 393126.8.peg.1852

10. Phosphoribosylaminoimidazole carboxylase
   5-amino-1-(5-phospho-D-ribosyl)imidazole + ATP + Bicarbonate → H+ + phosphate + 5-amino-1-(5-phospho-D-ribosyl)imidazole-4-carboxylate + ADP  (cytosol)
   Genes: 393126.8.peg.1860 and 393126.8.peg.1859

11. phosphoribosylaminoimidazolesuccinocarboxamide synthase, EC 6.3.2.6
   5-amino-1-(5-phospho-D-ribosyl)imidazole-4-carboxylate + ATP + L-aspartate(1-) → H+ + phosphate + ADP + (S)-2-[5-Amino-1-(5-phospho-D-ribosyl)imidazole-4-carboxamido]succinate  (cytosol)
   Genes: 393126.8.peg.1857

Genes: 393126.8.peg.1858, 393126.8.peg.1850, 393126.8.peg.1860, 393126.8.peg.1859, 393126.8.peg.1851, 393126.8.peg.1853, 393126.8.peg.1849, 393126.8.peg.1852, 393126.8.peg.1857, 393126.8.peg.1856, 393126.8.peg.1855, 393126.8.peg.1854

Subsystem: Purine synthesis